2702.425 (emmamglass/bacterialvaginosis_interactions): Valine, leucine and isoleucine degradation
Organism: Gardnerella vaginalis
4 reactions and 3 genes.
The model file names no subsystems; reactions are grouped by the subsystem or pathway that their identifiers have in BiGG, VMH, KEGG or MetaCyc, so a group may be only a fragment of its pathway.
Gene identifiers with a prefix, such as gvg:HMPREF0421_20722, appear to be sequence matches in KEGG and can belong to other species.

reaction | equation | compartment | EC | gene rule | PMID
Valine Transaminase | L-Valine + 2-Oxoglutarate <=> 3-Methyl-2-oxobutanoate + L-Glutamate | cytosol | 2.6.1.42, 2.6.1.6 | gvg:HMPREF0421_20722 | -
Isoleucine Transaminase | L-Isoleucine + 2-Oxoglutarate <=> 3MOP + L-Glutamate | cytosol | 2.6.1.42 | gvg:HMPREF0421_20722 | -
BRANCHED-CHAINAMINOTRANSFERLEU-RXN | L-Leucine + 2-Oxoglutarate <=> 4MOP + L-Glutamate | cytosol | 2.6.1.42, 2.6.1.6, 2.6.1.67 | gvg:HMPREF0421_20722 | -
Propionyl-Coa Carboxylase | ATP + Propionyl-CoA + H2CO3 => D-methylmalonyl-CoA + ADP + Phosphate + H+ | cytosol | 6.4.1.3 | gvh:HMPREF9231_0304 or gvg:HMPREF0421_21230 | -

Genes: gvg:HMPREF0421_20722, gvh:HMPREF9231_0304, gvg:HMPREF0421_21230